cerevisiaeMod2 (notblank/Sacaromises-B-and-C): Porphyrin and chlorophyll metabolism
Organism: Saccharomyces cerevisiae S288C
3 reactions and 5 genes.
The model file names no subsystems; reactions are grouped by the subsystem or pathway that their identifiers have in BiGG, VMH, KEGG or MetaCyc, so a group may be only a fragment of its pathway.

1. Heme O synthase  mitochondrial, EC 2.5.1.-
   Farnesyl diphosphate + H2O + Protoheme C34H30FeN4O4 -> Heme O C49H56FeN4O5 + Diphosphate  (mitochondria)
   Genes: COX10 [YPL172C]

2. Heme O monooxygenase  mitochondrial
   Heme O C49H56FeN4O5 + NADH + O2 -> H2O + Heme A C49H55FeN4O6 + NAD+  (mitochondria)
   Genes: ARH1 [YDR376W] and COX15 [YER141W] and YAH1 [YPL252C]

3. Sirohydrochlorin dehydrogenase
   Dihydrosirohydrochlorin + NADP+ -> H+ + NADPH + Sirohydrochlorin  (cytosol)
   Genes: MET8 [YBR213W]